One subsystem of Path2Models BMID000000141638, a genome-scale metabolic model of Lactococcus lactis subsp. cremoris (strain SK11): 2 reactions and 2 genes.
The model assigns no subsystems; reactions are grouped by the KEGG pathway of their KEGG reaction, so a group may be only a fragment of its pathway. Arrows are two-way because the pipeline did not curate directions.

1. acetaldehyde:NAD+ oxidoreductase (CoA-acetylating), EC 1.2.1.10
   H(+) + NADH(2-) + acetyl-CoA(4-) ⇌ CoA + acetaldehyde + NAD(+)  (intracellular)
   Genes: LACR_2457
   KEGG R00228

2. R03966, EC 5.3.2.-, 5.3.2.6
   (3E)-2-oxohex-3-enedioate ⇌ (3E)-2-oxohex-3-enedioate  (intracellular)
   Genes: LACR_0593
   KEGG R03966

Genes: LACR_0593, LACR_2457

Subsystem: Dioxin degradation